Path2Models BMID000000140948: Polycyclic aromatic hydrocarbon degradation
Organism: Bifidobacterium longum (strain DJO10A)
3 reactions and 2 genes.
The model assigns no subsystems; reactions are grouped by the KEGG pathway of their KEGG reaction, so a group may be only a fragment of its pathway. Arrows are two-way because the pipeline did not curate directions.

1. R05657, EC 2.1.1.-
   1-phenanthrol + CH3-R <=> L-argininium(1+) + 1-methoxyphenanthrene  (intracellular)
   Genes: BLD_0261 or BLD_0599

2. R09180, EC 2.1.1.-
   CH3-R + 1-Hydroxy-6-methoxypyrene <=> 1,6-Dimethoxypyrene + L-argininium(1+)  (intracellular)
   Genes: BLD_0261 or BLD_0599

3. R09177, EC 2.1.1.-
   H(+) + S-adenosyl-L-homocysteine + 1-Methoxypyrene <=> S-adenosyl-L-methionine + 1-Hydroxypyrene  (intracellular)
   Genes: BLD_0261 or BLD_0599

Genes: BLD_0261, BLD_0599